Glycerophospholipid metabolism in Parabacteroides sp ASF519
Subsystem of AGORA2 Parabacteroides sp ASF519, a genome-scale metabolic model of Parabacteroides sp ASF519, version 2.01. It holds 148 reactions and 19 genes.
Reactions are grouped by the subsystem they have in other AGORA2 strains.

1. 1-tetradecanoyl-sn-glycerol 3-phosphate O-acyltransferase (n-C12:0), EC 2.3.1.51
   1-acyl-sn-glycerol 3-phosphate(2-) + Dodecanoyl-ACP (n-C12:0ACP) => acyl carrier protein + 1,2-didodecanoyl-sn-glycerol 3-phosphate  (cytoplasm)
   Genes: C825_RS12775 or C825_RS04475

2. 2-methylbutanoyl-CoA[acyl-carrier-protein] transferase, EC 2.3.1.180
   2-methylbutanoyl-CoA(4-) + acyl carrier protein <=> 2-methylbutanoyl-ACP,2-methylbutyryl-ACP + CoA  (cytoplasm)
   Genes: C825_RS00815

3. 14-methyl-hexa-decanoyl-ACP[acyl-carrier-protein] transferase, EC 2.3.1.180
   14-methyl-hexa-decanoyl-ACP + CoA <=> acyl carrier protein + fa12coa,Anteiso-C17:0 CoA Anteisoheptadecanoyl-CoA  (cytoplasm)
   Genes: C825_RS00815

4. 12-methyl-tetra-decanoyl-ACP[acyl-carrier-protein] transferase, EC 2.3.1.180
   12-methyl-tetra-decanoyl-ACP + CoA <=> acyl carrier protein + fa4coa,Anteiso-C15:0 CoA Anteisopentadecanoyl-CoA  (cytoplasm)
   Genes: C825_RS00815

5. 2-methylpropionyl-CoA[acyl-carrier-protein] transferase, EC 2.3.1.180
   acyl carrier protein + isobutyryl-CoA(4-) <=> 2-methylpropionyl-ACP,isobutyryl-ACP + CoA  (cytoplasm)
   Genes: C825_RS00815

6. 14-methyl-pentadecanoyl-ACP[acyl-carrier-protein] transferase, EC 2.3.1.180
   14-methyl-pentadecanoyl-ACP + CoA <=> acyl carrier protein + fa6coa,Iso-C16:0 CoA Isohexadecanoyl-CoA  (cytoplasm)
   Genes: C825_RS00815

7. 15-methyl-hexa-decanoyl-ACP[acyl-carrier-protein] transferase, EC 2.3.1.180
   15-methyl-hexa-decanoyl-ACP + CoA <=> acyl carrier protein + fa11coa, Iso-C17:0 CoA Isoheptadecanoyl-CoA  (cytoplasm)
   Genes: C825_RS00815

8. 13-methyl-tetra-decanoyl-ACP[acyl-carrier-protein] transferase, EC 2.3.1.180
   13-methyl-tetra-decanoyl-ACP + CoA <=> acyl carrier protein + fa3coa,Iso-C15:0 CoA Isopentadecanoyl-CoA  (cytoplasm)
   Genes: C825_RS00815

9. 12-methyl-tridecanoyl-ACP[acyl-carrier-protein] transferase, EC 2.3.1.180
   12-methyl-tridecanoyl-ACP + CoA <=> acyl carrier protein + fa1coa,Iso-C14:0 CoA Isotetradecanoyl-CoA  (cytoplasm)
   Genes: C825_RS00815

10. 3-methylbutanoyl-CoA[acyl-carrier-protein] transferase, EC 2.3.1.180
   acyl carrier protein + Isovaleryl-CoA <=> 3-methylbutanoyl-ACP,isovaleryl-ACP + CoA  (cytoplasm)
   Genes: C825_RS00815

11. hexadecanoyl-ACP[acyl-carrier-protein] transferase, EC 2.3.1.180
   CoA + Palmitoyl-ACP (n-C16:0ACP) <=> acyl carrier protein + Palmitoyl-CoA (n-C16:0CoA)  (cytoplasm)
   Genes: C825_RS00815

12. stearyl-ACP[acyl-carrier-protein] transferase, EC 2.3.1.180
   CoA + Octadecanoyl-ACP (n-C18:0ACP) <=> acyl carrier protein + Stearoyl-CoA (n-C18:0CoA)  (cytoplasm)
   Genes: C825_RS00815

13. tetradecanoyl-ACP[acyl-carrier-protein] transferase, EC 2.3.1.180
   CoA + Myristoyl-ACP (n-C14:0ACP) <=> acyl carrier protein + Tetradecanoyl-CoA (n-C14:0CoA)  (cytoplasm)
   Genes: C825_RS00815

14. myristoyl-1-acylglycerol-3-phosphate O-acyltransferase, EC 2.3.1.51
   1-tetradecanoyl-sn-glycerol 3-phosphate + Tetradecanoyl-CoA (n-C14:0CoA) => CoA + 1,2-ditetradecanoyl-sn-glycerol 3-phosphate  (cytoplasm)
   Genes: C825_RS04475 or C825_RS12775

15. CDP-diacylglycerol synthetase (n-C14:0), EC 2.7.7.41
   CTP + H+ + 1,2-ditetradecanoyl-sn-glycerol 3-phosphate => CDP-1,2-ditetradecanoylglycerol + Diphosphate  (cytoplasm)
   Genes: C825_RS18000

16. Phosphatidylserine syntase (n-C14:0), EC 2.7.8.8
   CDP-1,2-ditetradecanoylglycerol + L-serine => CMP + H+ + phosphatidylserine (ditetradecanoyl, n-C14:0)  (cytoplasm)
   Genes: C825_RS07235

17. Phosphatidylserine decarboxylase (n-C14:0), EC 4.1.1.65
   H+ + phosphatidylserine (ditetradecanoyl, n-C14:0) => CO2 + phosphatidylethanolamine (ditetradecanoyl, n-C14:0)  (cytoplasm)
   Genes: C825_RS07240

18. stearoyl-1-acylglycerol-3-phosphate O-acyltransferase, EC 2.3.1.51
   1-octadecanoyl-sn-glycerol 3-phosphate + Stearoyl-CoA (n-C18:0CoA) => CoA + 1,2-dioctadecanoyl-sn-glycerol 3-phosphate  (cytoplasm)
   Genes: C825_RS12775 or C825_RS04475

19. CDP-diacylglycerol synthetase (n-C18:0), EC 2.7.7.41
   CTP + H+ + 1,2-dioctadecanoyl-sn-glycerol 3-phosphate => CDP-1,2-dioctadecanoylglycerol + Diphosphate  (cytoplasm)
   Genes: C825_RS18000

20. Phosphatidylglycerol synthase (n-C18:0), EC 2.7.8.5
   CDP-1,2-dioctadecanoylglycerol + Glycerol 3-phosphate => CMP + H+ + Phosphatidylglycerophosphate (dioctadecanoyl, n-C18:0)  (cytoplasm)

21. phosphatidylglycerol phosphate phosphatase (n-C18:0), EC 3.1.3.27
   H2O + Phosphatidylglycerophosphate (dioctadecanoyl, n-C18:0) => Phosphatidylglycerol (dioctadecanoyl, n-C18:0) + phosphate  (cytoplasm)

22. stearoyl-cardiolipin synthase, EC 2.7.8.-
   2 Phosphatidylglycerol (dioctadecanoyl, n-C18:0) <=> cardiolipin (tetraoctadecanoyl, n-C18:0) + Glycerol  (cytoplasm)
   Genes: C825_RS05945 or C825_RS00695

23. myristoyl-cardiolipin synthase, EC 2.7.8.-
   2 Phosphatidylglycerol (ditetradecanoyl, n-C14:0) <=> cardiolipin (tetratetradecanoyl, n-C14:0) + Glycerol  (cytoplasm)
   Genes: C825_RS00695 or C825_RS05945

24. palmitoyl-cardiolipin synthase, EC 2.7.8.-
   2 Phosphatidylglycerol (dihexadecanoyl, n-C16:0) <=> cardiolipin (tetrahexadecanoyl, n-C16:0) + Glycerol  (cytoplasm)
   Genes: C825_RS05945 or C825_RS00695

25. anteisopentadecanoyl-cardiolipin synthase, EC 2.7.8.-
   2 Phosphatidylglycerol (12-methyl-tetradecanoyl, anteiso-C15) <=> cardiolipin (12-methyl-tetradecanoyl, anteiso-C15) + Glycerol  (cytoplasm)
   Genes: C825_RS05945 or C825_RS00695

26. anteisoheptadecanoyl-cardiolipin synthase, EC 2.7.8.-
   2 Phosphatidylglycerol (14-methyl-hexadecanoyl, anteiso-C17) <=> cardiolipin (14-methyl-hexadecanoyl, anteiso-C17) + Glycerol  (cytoplasm)
   Genes: C825_RS05945 or C825_RS00695

27. isotetradecanoyl-cardiolipin synthase, EC 2.7.8.-
   2 Phosphatidylglycerol (12-methyltridecanoyl, iso-C14) <=> cardiolipin (12-methyl-tridecanoyl, iso-C14) + Glycerol  (cytoplasm)
   Genes: C825_RS05945 or C825_RS00695

28. isopentadecanoyl-cardiolipin synthase, EC 2.7.8.-
   2 Phosphatidylglycerol (13-methyltetradecanoyl, iso-C15) <=> cardiolipin (13-methyl-tetradecanoyl, iso-C15) + Glycerol  (cytoplasm)
   Genes: C825_RS05945 or C825_RS00695

29. isohexadecanoyl-cardiolipin synthase, EC 2.7.8.-
   2 Phosphatidylglycerol (14-methylpentadecanoyl, iso-C16) <=> cardiolipin (14-methyl-pentadecanoyl, iso-C16) + Glycerol  (cytoplasm)
   Genes: C825_RS05945 or C825_RS00695

30. isoheptadecanoyl-cardiolipin synthase, EC 2.7.8.-
   2 Phosphatidylglycerol (15-methyl-hexadecanoyl, iso-C17) <=> cardiolipin (15-methyl-hexadecanoyl, iso-C17) + Glycerol  (cytoplasm)
   Genes: C825_RS00695 or C825_RS05945

31. Glycerol Kinase, EC 2.7.1.30
   ATP + Glycerol => ADP + Glycerol 3-phosphate + H+  (cytoplasm)
   Genes: C825_RS26265

32. anteisoheptadecanoyl-glycerol-3-phosphate O-acyltransferase, EC 2.3.1.15
   fa12coa,Anteiso-C17:0 CoA Anteisoheptadecanoyl-CoA + Glycerol 3-phosphate => 1-anteisoheptadecanoyl-sn-glycerol 3-phosphate (14-methyl-hexadecanoyl, anteiso-C17) + CoA  (cytoplasm)

33. anteisoheptadecanoyl-1-acylglycerol-3-phosphate O-acyltransferase, EC 2.3.1.51
   1-anteisoheptadecanoyl-sn-glycerol 3-phosphate (14-methyl-hexadecanoyl, anteiso-C17) + fa12coa,Anteiso-C17:0 CoA Anteisoheptadecanoyl-CoA => CoA + 1,2-dianteisoheptadecanoyl-sn-glycerol 3-phosphate (14-methyl-hexadecanoyl, anteiso-C17)  (cytoplasm)
   Genes: C825_RS04475 or C825_RS12775

34. anteisoheptadecanoyl-phosphatidate cytidylyltransferase, EC 2.7.7.41
   CTP + H+ + 1,2-dianteisoheptadecanoyl-sn-glycerol 3-phosphate (14-methyl-hexadecanoyl, anteiso-C17) => CDP-1,2-dianteisoheptadecanoylglycerol (14-methyl-hexadecanoyl, anteiso-C17) + Diphosphate  (cytoplasm)
   Genes: C825_RS18000

35. anteisoheptadecanoyl-CDPdiacylglycerolsn-glycerol-3-phosphate 3-phosphatidyltransferase, EC 2.7.8.5
   CDP-1,2-dianteisoheptadecanoylglycerol (14-methyl-hexadecanoyl, anteiso-C17) + Glycerol 3-phosphate => CMP + H+ + Phosphatidylglycerophosphate (14-methyl-hexadecanoyl, anteiso-C17)  (cytoplasm)

36. anteisoheptadecanoyl-Phosphatidylglycerophosphate phosphohydrolase, EC 3.1.3.27
   H2O + Phosphatidylglycerophosphate (14-methyl-hexadecanoyl, anteiso-C17) => Phosphatidylglycerol (14-methyl-hexadecanoyl, anteiso-C17) + phosphate  (cytoplasm)

37. anteisoheptadecanoyl-CDPdiacylglycerol-serine O-phosphatidyltransferase, EC 2.7.8.8
   CDP-1,2-dianteisoheptadecanoylglycerol (14-methyl-hexadecanoyl, anteiso-C17) + L-serine => CMP + H+ + Phosphatidylserine (14-methyl-hexadecanoyl, anteiso-C17)  (cytoplasm)
   Genes: C825_RS07235

38. anteisoheptadecanoyl-phosphatidylserine decarboxylase, EC 4.1.1.65
   H+ + Phosphatidylserine (14-methyl-hexadecanoyl, anteiso-C17) => CO2 + Phosphatidylethanolamine (14-methyl-hexadecanoyl, anteiso-C17)  (cytoplasm)
   Genes: C825_RS07240

39. isoheptadecanoyl-glycerol-3-phosphate O-acyltransferase, EC 2.3.1.15
   Glycerol 3-phosphate + fa11coa, Iso-C17:0 CoA Isoheptadecanoyl-CoA => 1-isoheptadecanoyl-sn-glycerol 3-phosphate (15-methyl-hexadecanoyl, iso-C17) + CoA  (cytoplasm)

40. isoheptadecanoyl-1-acylglycerol-3-phosphate O-acyltransferase, EC 2.3.1.51
   1-isoheptadecanoyl-sn-glycerol 3-phosphate (15-methyl-hexadecanoyl, iso-C17) + fa11coa, Iso-C17:0 CoA Isoheptadecanoyl-CoA => CoA + 1,2-diisoheptadecanoyl-sn-glycerol 3-phosphate (15-methyl-hexadecanoyl, iso-C17)  (cytoplasm)
   Genes: C825_RS12775 or C825_RS04475

41. isoheptadecanoyl-phosphatidate cytidylyltransferase, EC 2.7.7.41
   CTP + H+ + 1,2-diisoheptadecanoyl-sn-glycerol 3-phosphate (15-methyl-hexadecanoyl, iso-C17) => CDP-1,2-diisoheptadecanoylglycerol (15-methyl-hexadecanoyl, iso-C17) + Diphosphate  (cytoplasm)
   Genes: C825_RS18000

42. isoheptadecanoyl-CDPdiacylglycerolsn-glycerol-3-phosphate 3-phosphatidyltransferase, EC 2.7.8.5
   CDP-1,2-diisoheptadecanoylglycerol (15-methyl-hexadecanoyl, iso-C17) + Glycerol 3-phosphate => CMP + H+ + Phosphatidylglycerophosphate (15-methyl-hexadecanoyl, iso-C17)  (cytoplasm)

43. isoheptadecanoyl-Phosphatidylglycerophosphate phosphohydrolase, EC 3.1.3.27
   H2O + Phosphatidylglycerophosphate (15-methyl-hexadecanoyl, iso-C17) => Phosphatidylglycerol (15-methyl-hexadecanoyl, iso-C17) + phosphate  (cytoplasm)

44. isoheptadecanoyl-CDPdiacylglycerol-serine O-phosphatidyltransferase, EC 2.7.8.8
   CDP-1,2-diisoheptadecanoylglycerol (15-methyl-hexadecanoyl, iso-C17) + L-serine => CMP + H+ + Phosphatidylserine (15-methyl-hexadecanoyl, iso-C17)  (cytoplasm)
   Genes: C825_RS07235

45. isoheptadecanoyl-phosphatidylserine decarboxylase, EC 4.1.1.65
   H+ + Phosphatidylserine (15-methyl-hexadecanoyl, iso-C17) => CO2 + Phosphatidylethanolamine (15-methyl-hexadecanoyl, iso-C17)  (cytoplasm)
   Genes: C825_RS07240

46. glycerol-3-phosphate cytidylyltransferase, EC 2.7.7.39
   CTP + Glycerol 3-phosphate + H+ => CDPglycerol + Diphosphate  (cytoplasm)
   Genes: C825_RS18200

47. Glycerol-3-Phosphate Dehydrogenase (NAD), EC 1.1.1.94
   Glycerol 3-phosphate + NAD+ <=> Dihydroxyacetone phosphate + H+ + NADH  (cytoplasm)
   Genes: C825_RS02030

48. Alkaline Phosphatase, EC 3.1.3.1
   Dihydroxyacetone phosphate + H2O => glycerone + phosphate  (cytoplasm)
   Genes: C825_RS18135 or C825_RS16305 or C825_RS24560

49. dihydroxyacetone kinase, EC 2.7.1.29
   ATP + glycerone => ADP + Dihydroxyacetone phosphate + H+  (cytoplasm)
   Genes: C825_RS20810 or C825_RS20805

50. glycerol-3-phosphate dehydrogenase (NADP), EC 1.1.1.94
   Glycerol 3-phosphate + NADP+ => Dihydroxyacetone phosphate + H+ + NADPH  (cytoplasm)
   Genes: C825_RS02030

51. Phosphatidylserine syntase (n-C18:0), EC 2.7.8.8
   CDP-1,2-dioctadecanoylglycerol + L-serine => CMP + H+ + phosphatidylserine (dioctadecanoyl, n-C18:0)  (cytoplasm)
   Genes: C825_RS07235

52. Phosphatidylserine decarboxylase (n-C18:0), EC 4.1.1.65
   H+ + phosphatidylserine (dioctadecanoyl, n-C18:0) => CO2 + phosphatidylethanolamine (dioctadecanoyl, n-C18:0)  (cytoplasm)
   Genes: C825_RS07240

53. palmitoyl-1-acylglycerol-3-phosphate O-acyltransferase, EC 2.3.1.51
   1-hexadecanoyl-sn-glycerol 3-phosphate + Palmitoyl-CoA (n-C16:0CoA) => CoA + 1,2-dihexadecanoyl-sn-glycerol 3-phosphate  (cytoplasm)
   Genes: C825_RS04475 or C825_RS12775

54. CDP-diacylglycerol synthetase (n-C16:0), EC 2.7.7.41
   CTP + H+ + 1,2-dihexadecanoyl-sn-glycerol 3-phosphate => CDP-1,2-dihexadecanoylglycerol + Diphosphate  (cytoplasm)
   Genes: C825_RS18000

55. Phosphatidylserine syntase (n-C16:0), EC 2.7.8.8
   CDP-1,2-dihexadecanoylglycerol + L-serine => CMP + H+ + phosphatidylserine (dihexadecanoyl, n-C16:0)  (cytoplasm)
   Genes: C825_RS07235

56. Phosphatidylserine decarboxylase (n-C16:0), EC 4.1.1.65
   H+ + phosphatidylserine (dihexadecanoyl, n-C16:0) => CO2 + phosphatidylethanolamine (dihexadecanoyl, n-C16:0)  (cytoplasm)
   Genes: C825_RS07240

57. isotetradecanoyl-1-acylglycerol-3-phosphate O-acyltransferase, EC 2.3.1.51
   1-isotetradecanoyl-sn-glycerol 3-phosphate (12-methyl-tridecanoyl, iso-C14) + fa1coa,Iso-C14:0 CoA Isotetradecanoyl-CoA => CoA + H+ + 1,2-diisotetradecanoyl-sn-glycerol 3-phosphate (12-methyl-tridecanoyl, iso-C14)  (cytoplasm)
   Genes: C825_RS12775 or C825_RS04475

58. isotetradecanoyl-phosphatidate cytidylyltransferase, EC 2.7.7.41
   CTP + H+ + 1,2-diisotetradecanoyl-sn-glycerol 3-phosphate (12-methyl-tridecanoyl, iso-C14) => CDP-1,2-diisotetradecanoylglycerol (12-methyl-tridecanoyl, iso-C14) + Diphosphate  (cytoplasm)
   Genes: C825_RS18000

59. isotetradecanoyl-CDPdiacylglycerol-serine O-phosphatidyltransferase, EC 2.7.8.8
   CDP-1,2-diisotetradecanoylglycerol (12-methyl-tridecanoyl, iso-C14) + L-serine => CMP + H+ + Phosphatidylserine (12-methyl-tridecanoyl, iso-C14)  (cytoplasm)
   Genes: C825_RS07235

60. isotetradecanoyl-phosphatidylserine decarboxylase, EC 4.1.1.65
   H+ + Phosphatidylserine (12-methyl-tridecanoyl, iso-C14) => CO2 + Phosphatidylethanolamine (12-methyl-tridecanoyl, iso-C14)  (cytoplasm)
   Genes: C825_RS07240

61. isopentadecanoyl-1-acylglycerol-3-phosphate O-acyltransferase, EC 2.3.1.51
   1-isopentadecanoyl-sn-glycerol 3-phosphate (13-methyl-tetradecanoyl, iso-C15) + fa3coa,Iso-C15:0 CoA Isopentadecanoyl-CoA => CoA + H+ + 1,2-diisopentadecanoyl-sn-glycerol 3-phosphate (13-methyl-tetradecanoyl, iso-C15)  (cytoplasm)
   Genes: C825_RS04475 or C825_RS12775

62. isopentadecanoyl-phosphatidate cytidylyltransferase, EC 2.7.7.41
   CTP + H+ + 1,2-diisopentadecanoyl-sn-glycerol 3-phosphate (13-methyl-tetradecanoyl, iso-C15) => CDP-1,2-diisopentadecanoylglycerol (13-methyl-tetradecanoyl, iso-C15) + Diphosphate  (cytoplasm)
   Genes: C825_RS18000

63. isopentadecanoyl-CDPdiacylglycerol-serine O-phosphatidyltransferase, EC 2.7.8.8
   CDP-1,2-diisopentadecanoylglycerol (13-methyl-tetradecanoyl, iso-C15) + L-serine => CMP + H+ + Phosphatidylserine (13-methyl-tetradecanoyl, iso-C15)  (cytoplasm)
   Genes: C825_RS07235

64. isopentadecanoyl-phosphatidylserine decarboxylase, EC 4.1.1.65
   H+ + Phosphatidylserine (13-methyl-tetradecanoyl, iso-C15) => CO2 + Phosphatidylethanolamine (13-methyl-tetradecanoyl, iso-C15)  (cytoplasm)
   Genes: C825_RS07240

65. isohexadecanoyl-1-acylglycerol-3-phosphate O-acyltransferase, EC 2.3.1.51
   1-isohexadecanoyl-sn-glycerol 3-phosphate (14-methyl-pentadecanoyl, iso-C16) + fa6coa,Iso-C16:0 CoA Isohexadecanoyl-CoA => CoA + H+ + 1,2-diisohexadecanoyl-sn-glycerol 3-phosphate (14-methyl-pentadecanoyl, iso-C16)  (cytoplasm)
   Genes: C825_RS12775 or C825_RS04475

66. isohexadecanoyl-phosphatidate cytidylyltransferase, EC 2.7.7.41
   CTP + H+ + 1,2-diisohexadecanoyl-sn-glycerol 3-phosphate (14-methyl-pentadecanoyl, iso-C16) => CDP-1,2-diisohexadecanoylglycerol (14-methyl-pentadecanoyl, iso-C16) + Diphosphate  (cytoplasm)
   Genes: C825_RS18000

67. isohexadecanoyl-CDPdiacylglycerol-serine O-phosphatidyltransferase, EC 2.7.8.8
   CDP-1,2-diisohexadecanoylglycerol (14-methyl-pentadecanoyl, iso-C16) + L-serine => CMP + H+ + Phosphatidylserine (14-methyl-pentadecanoyl, iso-C16)  (cytoplasm)
   Genes: C825_RS07235

68. isohexadecanoyl-phosphatidylserine decarboxylase, EC 4.1.1.65
   H+ + Phosphatidylserine (14-methyl-pentadecanoyl, iso-C16) => CO2 + Phosphatidylethanolamine (14-methyl-pentadecanoyl, iso-C16)  (cytoplasm)
   Genes: C825_RS07240

69. anteisopentadecanoyl-1-acylglycerol-3-phosphate O-acyltransferase, EC 2.3.1.51
   1-anteisopentadecanoyl-sn-glycerol 3-phosphate (12-methyl-tetradecanoyl, anteiso-C15) + fa4coa,Anteiso-C15:0 CoA Anteisopentadecanoyl-CoA => CoA + H+ + 1,2-dianteisopentadecanoyl-sn-glycerol 3-phosphate (12-methyl-tetradecanoyl, anteiso-C15)  (cytoplasm)
   Genes: C825_RS04475 or C825_RS12775

70. anteisopentadecanoyl-phosphatidate cytidylyltransferase, EC 2.7.7.41
   CTP + H+ + 1,2-dianteisopentadecanoyl-sn-glycerol 3-phosphate (12-methyl-tetradecanoyl, anteiso-C15) => CDP-1,2-dianteisopentadecanoylglycerol (12-methyl-tetradecanoyl, anteiso-C15) + Diphosphate  (cytoplasm)
   Genes: C825_RS18000

71. anteisopentadecanoyl-CDPdiacylglycerol-serine O-phosphatidyltransferase, EC 2.7.8.8
   CDP-1,2-dianteisopentadecanoylglycerol (12-methyl-tetradecanoyl, anteiso-C15) + L-serine => CMP + H+ + Phosphatidylserine (12-methyl-tetradecanoyl, anteiso-C15)  (cytoplasm)
   Genes: C825_RS07235

72. anteisopentadecanoyl-phosphatidylserine decarboxylase, EC 4.1.1.65
   H+ + Phosphatidylserine (12-methyl-tetradecanoyl, anteiso-C15) => CO2 + Phosphatidylethanolamine (12-methyl-tetradecanoyl, anteiso-C15)  (cytoplasm)
   Genes: C825_RS07240

73. CDP-diacylglycerol synthetase (n-C12:0), EC 2.7.7.41
   CTP + H+ + 1,2-didodecanoyl-sn-glycerol 3-phosphate => CDP-1,2-didodecanoylglycerol + Diphosphate  (cytoplasm)
   Genes: C825_RS18000

74. Phosphatidylserine syntase (n-C12:0), EC 2.7.8.8
   CDP-1,2-didodecanoylglycerol + L-serine => CMP + H+ + phosphatidylserine (didodecanoyl, n-C12:0)  (cytoplasm)
   Genes: C825_RS07235

75. Phosphatidylserine decarboxylase (n-C12:0), EC 4.1.1.65
   H+ + phosphatidylserine (didodecanoyl, n-C12:0) => CO2 + phosphatidylethanolamine (didodecanoyl, n-C12:0)  (cytoplasm)
   Genes: C825_RS07240

76. 1-tetradecanoyl-sn-glycerol 3-phosphate O-acyltransferase (n-C14:0), EC 2.3.1.51
   1-tetradecanoyl-sn-glycerol 3-phosphate + Myristoyl-ACP (n-C14:0ACP) => acyl carrier protein + 1,2-ditetradecanoyl-sn-glycerol 3-phosphate  (cytoplasm)
   Genes: C825_RS12775 or C825_RS04475

77. 1-tetradec-7-enoyl-sn-glycerol 3-phosphate O-acyltransferase (n-C14:1), EC 2.3.1.51
   1-tetradec-7-enoyl-sn-glycerol 3-phosphate + cis-tetradec-7-enoyl-[acyl-carrier protein] (n-C14:1) => acyl carrier protein + 1,2-ditetradec-7-enoyl-sn-glycerol 3-phosphate  (cytoplasm)
   Genes: C825_RS12775 or C825_RS04475

78. CDP-diacylglycerol synthetase (n-C14:1), EC 2.7.7.41
   CTP + H+ + 1,2-ditetradec-7-enoyl-sn-glycerol 3-phosphate => CDP-1,2-ditetradec-7-enoylglycerol + Diphosphate  (cytoplasm)
   Genes: C825_RS18000

79. Phosphatidylserine syntase (n-C14:1), EC 2.7.8.8
   CDP-1,2-ditetradec-7-enoylglycerol + L-serine => CMP + H+ + phosphatidylserine (ditetradec-7-enoyl, n-C14:1)  (cytoplasm)
   Genes: C825_RS07235

80. Phosphatidylserine decarboxylase (n-C14:1), EC 4.1.1.65
   H+ + phosphatidylserine (ditetradec-7-enoyl, n-C14:1) => CO2 + phosphatidylethanolamine (ditetradec-7-enoyl, n-C14:1)  (cytoplasm)
   Genes: C825_RS07240

81. 1-hexadecanoyl-sn-glycerol 3-phosphate O-acyltransferase (n-C16:0), EC 2.3.1.51
   1-hexadecanoyl-sn-glycerol 3-phosphate + Palmitoyl-ACP (n-C16:0ACP) => acyl carrier protein + 1,2-dihexadecanoyl-sn-glycerol 3-phosphate  (cytoplasm)
   Genes: C825_RS12775 or C825_RS04475

82. 1-hexadec-7-enoyl-sn-glycerol 3-phosphate O-acyltransferase (n-C16:1), EC 2.3.1.51
   1-hexadec-9-enoyl-sn-glycerol 3-phosphate + cis-hexadec-9-enoyl-[acyl-carrier protein] (n-C16:1) => acyl carrier protein + 1,2-dihexadec-9-enoyl-sn-glycerol 3-phosphate  (cytoplasm)
   Genes: C825_RS12775 or C825_RS04475

83. CDP-diacylglycerol synthetase (n-C16:1), EC 2.7.7.41
   CTP + H+ + 1,2-dihexadec-9-enoyl-sn-glycerol 3-phosphate => CDP-1,2-dihexadec-9-enoylglycerol + Diphosphate  (cytoplasm)
   Genes: C825_RS18000

84. Phosphatidylserine syntase (n-C16:1), EC 2.7.8.8
   CDP-1,2-dihexadec-9-enoylglycerol + L-serine => CMP + H+ + phosphatidylserine (dihexadec-9-enoyl, n-C16:1)  (cytoplasm)
   Genes: C825_RS07235

85. Phosphatidylserine decarboxylase (n-C16:1), EC 4.1.1.65
   H+ + phosphatidylserine (dihexadec-9-enoyl, n-C16:1) => CO2 + phosphatidylethanolamine (dihexadec-9enoyl, n-C16:1)  (cytoplasm)
   Genes: C825_RS07240

86. 1-octadecanoyl-sn-glycerol 3-phosphate O-acyltransferase (n-C18:0), EC 2.3.1.51
   1-octadecanoyl-sn-glycerol 3-phosphate + Octadecanoyl-ACP (n-C18:0ACP) => acyl carrier protein + 1,2-dioctadecanoyl-sn-glycerol 3-phosphate  (cytoplasm)
   Genes: C825_RS04475 or C825_RS12775

87. 1-octadec-7-enoyl-sn-glycerol 3-phosphate O-acyltransferase (n-C18:1), EC 2.3.1.51
   1-octadec-11-enoyl-sn-glycerol 3-phosphate + cis-octadec-11-enoyl-[acyl-carrier protein] (n-C18:1) => acyl carrier protein + 1,2-dioctadec-11-enoyl-sn-glycerol 3-phosphate  (cytoplasm)
   Genes: C825_RS12775 or C825_RS04475

88. CDP-diacylglycerol synthetase (n-C18:1), EC 2.7.7.41
   CTP + H+ + 1,2-dioctadec-11-enoyl-sn-glycerol 3-phosphate => CDP-1,2-dioctadec-11-enoylglycerol + Diphosphate  (cytoplasm)
   Genes: C825_RS18000

89. Phosphatidylserine syntase (n-C18:1), EC 2.7.8.8
   CDP-1,2-dioctadec-11-enoylglycerol + L-serine => CMP + H+ + phosphatidylserine (dioctadec-11-enoyl, n-C18:1)  (cytoplasm)
   Genes: C825_RS07235

90. Phosphatidylserine decarboxylase (n-C18:1), EC 4.1.1.65
   H+ + phosphatidylserine (dioctadec-11-enoyl, n-C18:1) => CO2 + phosphatidylethanolamine (dioctadec-11-enoyl, n-C18:1)  (cytoplasm)
   Genes: C825_RS07240

91. diacylglycerol kinase (n-C12:0), EC 2.7.1.107
   1,2-Diacyl-sn-glycerol (didodecanoyl, n-C12:0) + ATP => ADP + H+ + 1,2-didodecanoyl-sn-glycerol 3-phosphate  (cytoplasm)
   Genes: C825_RS02925

92. diacylglycerol kinase (n-C14:0), EC 2.7.1.107
   1,2-Diacyl-sn-glycerol (ditetradecanoyl, n-C14:0) + ATP => ADP + H+ + 1,2-ditetradecanoyl-sn-glycerol 3-phosphate  (cytoplasm)
   Genes: C825_RS02925

93. diacylglycerol kinase (n-C14:1), EC 2.7.1.107
   1,2-Diacyl-sn-glycerol (ditetradec-7-enoyl, n-C14:1) + ATP => ADP + H+ + 1,2-ditetradec-7-enoyl-sn-glycerol 3-phosphate  (cytoplasm)
   Genes: C825_RS02925

94. diacylglycerol kinase (n-C16:0), EC 2.7.1.107
   1,2-Diacyl-sn-glycerol (dihexadecanoyl, n-C16:0) + ATP => ADP + H+ + 1,2-dihexadecanoyl-sn-glycerol 3-phosphate  (cytoplasm)
   Genes: C825_RS02925

95. diacylglycerol kinase (n-C16:1), EC 2.7.1.107
   1,2-Diacyl-sn-glycerol (dihexadec-9-enoyl, n-C16:1) + ATP => ADP + H+ + 1,2-dihexadec-9-enoyl-sn-glycerol 3-phosphate  (cytoplasm)
   Genes: C825_RS02925

96. diacylglycerol kinase (n-C18:0), EC 2.7.1.107
   1,2-Diacyl-sn-glycerol (dioctadecanoyl, n-C18:0) + ATP => ADP + H+ + 1,2-dioctadecanoyl-sn-glycerol 3-phosphate  (cytoplasm)
   Genes: C825_RS02925

97. diacylglycerol kinase (n-C18:1), EC 2.7.1.107
   1,2-Diacyl-sn-glycerol (dioctadec-11-enoyl, n-C18:1) + ATP => ADP + H+ + 1,2-dioctadec-11-enoyl-sn-glycerol 3-phosphate  (cytoplasm)
   Genes: C825_RS02925

98. Glycerophosphodiester Phosphodiesterase (Glycerophosphocholine), EC 3.1.4.2, 3.1.4.46
   sn-Glycero-3-phosphocholine + H2O => Choline + Glycerol 3-phosphate + H+  (cytoplasm)
   Genes: C825_RS06265

99. anteisoheptadecanoyl-Diacylglycerol kinase, EC 2.7.1.107
   1,2-Dianteisoheptadecanoyl-sn-glycerol + ATP => ADP + H+ + 1,2-dianteisoheptadecanoyl-sn-glycerol 3-phosphate (14-methyl-hexadecanoyl, anteiso-C17)  (cytoplasm)
   Genes: C825_RS02925

100. anteisopentadecanoyl-Diacylglycerol kinase, EC 2.7.1.107
   1,2-Dianteisopentadecanoyl-sn-glycerol + ATP => ADP + H+ + 1,2-dianteisopentadecanoyl-sn-glycerol 3-phosphate (12-methyl-tetradecanoyl, anteiso-C15)  (cytoplasm)
   Genes: C825_RS02925

101. isoheptadecanoyl-Diacylglycerol kinase, EC 2.7.1.107
   1,2-Diisoheptadecanoyl-sn-glycerol + ATP => ADP + H+ + 1,2-diisoheptadecanoyl-sn-glycerol 3-phosphate (15-methyl-hexadecanoyl, iso-C17)  (cytoplasm)
   Genes: C825_RS02925

102. isohexadecanoyl-Diacylglycerol kinase, EC 2.7.1.107
   1,2-Diisohexadecanoyl-sn-glycerol + ATP => ADP + H+ + 1,2-diisohexadecanoyl-sn-glycerol 3-phosphate (14-methyl-pentadecanoyl, iso-C16)  (cytoplasm)
   Genes: C825_RS02925

103. isopentadecanoyl-Diacylglycerol kinase, EC 2.7.1.107
   1,2-Diisopentadecanoyl-sn-glycerol + ATP => ADP + H+ + 1,2-diisopentadecanoyl-sn-glycerol 3-phosphate (13-methyl-tetradecanoyl, iso-C15)  (cytoplasm)
   Genes: C825_RS02925

104. isotetradecanoyl-Diacylglycerol kinase, EC 2.7.1.107
   1,2-Diisotetradecanoyl-sn-glycerol + ATP => ADP + H+ + 1,2-diisotetradecanoyl-sn-glycerol 3-phosphate (12-methyl-tridecanoyl, iso-C14)  (cytoplasm)
   Genes: C825_RS02925

105. Lysophospholipase L1 (2-acylglycerophosphotidate, n-C12:0), EC 3.1.1.5
   1-acyl-sn-glycerol 3-phosphate(2-) + H2O => laurate + Glycerol 3-phosphate + H+  (cytoplasm)
   Genes: C825_RS04460

106. Lysophospholipase L1 (2-acylglycerophosphotidate, n-C14:0), EC 3.1.1.5
   1-tetradecanoyl-sn-glycerol 3-phosphate + H2O => Glycerol 3-phosphate + H+ + tetradecanoate (n-C14:0)  (cytoplasm)
   Genes: C825_RS04460

107. Lysophospholipase L1 (2-acylglycerophosphotidate, n-C14:1), EC 3.1.1.5
   1-tetradec-7-enoyl-sn-glycerol 3-phosphate + H2O => Glycerol 3-phosphate + H+ + tetradecenoate (n-C14:1)  (cytoplasm)
   Genes: C825_RS04460

108. Lysophospholipase L1 (2-acylglycerophosphotidate, n-C16:0), EC 3.1.1.5
   1-hexadecanoyl-sn-glycerol 3-phosphate + H2O => Glycerol 3-phosphate + H+ + Hexadecanoate (n-C16:0)  (cytoplasm)
   Genes: C825_RS04460

109. Lysophospholipase L1 (2-acylglycerophosphotidate, n-C16:1), EC 3.1.1.5
   1-hexadec-9-enoyl-sn-glycerol 3-phosphate + H2O => Glycerol 3-phosphate + H+ + Hexadecenoate (n-C16:1)  (cytoplasm)
   Genes: C825_RS04460

110. Lysophospholipase L1 (2-acylglycerophosphotidate, n-C18:0), EC 3.1.1.5
   1-octadecanoyl-sn-glycerol 3-phosphate + H2O => Glycerol 3-phosphate + H+ + octadecanoate (n-C18:0)  (cytoplasm)
   Genes: C825_RS04460

111. Lysophospholipase L1 (2-acylglycerophosphotidate, n-C18:1), EC 3.1.1.5
   1-octadec-11-enoyl-sn-glycerol 3-phosphate + H2O => Glycerol 3-phosphate + H+ + octadecenoate (n-C18:1)  (cytoplasm)
   Genes: C825_RS04460

112. Lysophospholipase L1 (2-acylglycerophosphoethanolamine, n-C12:0), EC 3.1.1.5
   1-Acyl-sn-glycero-3-phosphoethanolamine (n-C12:0) + H2O => laurate + sn-Glycero-3-phosphoethanolamine + H+  (cytoplasm)
   Genes: C825_RS04460

113. Glycerophosphodiester phosphodiesterase (Glycerophosphoethanolamine), EC 3.1.4.46
   sn-Glycero-3-phosphoethanolamine + H2O => Ethanolamine + Glycerol 3-phosphate + H+  (cytoplasm)
   Genes: C825_RS06265

114. Lysophospholipase L1 (2-acylglycerophosphoethanolamine, n-C14:0), EC 3.1.1.5
   1-Acyl-sn-glycero-3-phosphoethanolamine (n-C14:0) + H2O => sn-Glycero-3-phosphoethanolamine + H+ + tetradecanoate (n-C14:0)  (cytoplasm)
   Genes: C825_RS04460

115. Lysophospholipase L1 (2-acylglycerophosphoethanolamine, n-C14:1), EC 3.1.1.5
   1-Acyl-sn-glycero-3-phosphoethanolamine (n-C14:1) + H2O => sn-Glycero-3-phosphoethanolamine + H+ + tetradecenoate (n-C14:1)  (cytoplasm)
   Genes: C825_RS04460

116. Lysophospholipase L1 (2-acylglycerophosphoethanolamine, n-C16:0), EC 3.1.1.5
   1-Acyl-sn-glycero-3-phosphoethanolamine (n-C16:0) + H2O => sn-Glycero-3-phosphoethanolamine + H+ + Hexadecanoate (n-C16:0)  (cytoplasm)
   Genes: C825_RS04460

117. Lysophospholipase L1 (2-acylglycerophosphoethanolamine, n-C16:1), EC 3.1.1.5
   1-Acyl-sn-glycero-3-phosphoethanolamine (n-C16:1) + H2O => sn-Glycero-3-phosphoethanolamine + H+ + Hexadecenoate (n-C16:1)  (cytoplasm)
   Genes: C825_RS04460

118. Lysophospholipase L1 (2-acylglycerophosphoethanolamine, n-C18:0), EC 3.1.1.5
   1-Acyl-sn-glycero-3-phosphoethanolamine (n-C18:0) + H2O => sn-Glycero-3-phosphoethanolamine + H+ + octadecanoate (n-C18:0)  (cytoplasm)
   Genes: C825_RS04460

119. Lysophospholipase L1 (2-acylglycerophosphoethanolamine, n-C18:1), EC 3.1.1.5
   1-Acyl-sn-glycero-3-phosphoethanolamine (n-C18:1) + H2O => sn-Glycero-3-phosphoethanolamine + H+ + octadecenoate (n-C18:1)  (cytoplasm)
   Genes: C825_RS04460

120. Lysophospholipase L1 (2-acylglycerophosphoglycerol, n-C12:0), EC 3.1.1.5
   1-Acyl-sn-glycero-3-phosphoglycerol (n-C12:0) + H2O => laurate + Glycerophosphoglycerol + H+  (cytoplasm)
   Genes: C825_RS04460

121. Glycerophosphodiester phosphodiesterase (Glycerophosphoglycerol), EC 3.1.4.46
   Glycerophosphoglycerol + H2O => Glycerol 3-phosphate + Glycerol + H+  (cytoplasm)
   Genes: C825_RS06265

122. Lysophospholipase L1 (2-acylglycerophosphoglycerol, n-C14:0), EC 3.1.1.5
   1-Acyl-sn-glycero-3-phosphoglycerol (n-C14:0) + H2O => Glycerophosphoglycerol + H+ + tetradecanoate (n-C14:0)  (cytoplasm)
   Genes: C825_RS04460

123. Lysophospholipase L1 (2-acylglycerophosphoglycerol, n-C14:1), EC 3.1.1.5
   1-Acyl-sn-glycero-3-phosphoglycerol (n-C14:1) + H2O => Glycerophosphoglycerol + H+ + tetradecenoate (n-C14:1)  (cytoplasm)
   Genes: C825_RS04460

124. Lysophospholipase L1 (2-acylglycerophosphoglycerol, n-C16:0), EC 3.1.1.5
   1-Acyl-sn-glycero-3-phosphoglycerol (n-C16:0) + H2O => Glycerophosphoglycerol + H+ + Hexadecanoate (n-C16:0)  (cytoplasm)
   Genes: C825_RS04460

125. Lysophospholipase L1 (2-acylglycerophosphoglycerol, n-C16:1), EC 3.1.1.5
   1-Acyl-sn-glycero-3-phosphoglycerol (n-C16:1) + H2O => Glycerophosphoglycerol + H+ + Hexadecenoate (n-C16:1)  (cytoplasm)
   Genes: C825_RS04460

126. Lysophospholipase L1 (2-acylglycerophosphoglycerol, n-C18:0), EC 3.1.1.5
   1-Acyl-sn-glycero-3-phosphoglycerol (n-C18:0) + H2O => Glycerophosphoglycerol + H+ + octadecanoate (n-C18:0)  (cytoplasm)
   Genes: C825_RS04460

127. Lysophospholipase L1 (2-acylglycerophosphoglycerol, n-C18:1), EC 3.1.1.5
   1-Acyl-sn-glycero-3-phosphoglycerol (n-C18:1) + H2O => Glycerophosphoglycerol + H+ + octadecenoate (n-C18:1)  (cytoplasm)
   Genes: C825_RS04460

128. Lysophospholipase L2 (2-acylglycerophosphotidate, n-C12:0), EC 3.1.1.5
   2-dodecanoyl-sn-glycerol 3-phosphate + H2O => laurate + Glycerol 3-phosphate + 2 H+  (cytoplasm)
   Genes: C825_RS04460

129. Lysophospholipase L2 (2-acylglycerophosphotidate, n-C14:0), EC 3.1.1.5
   2-tetradecanoyl-sn-glycerol 3-phosphate + H2O => Glycerol 3-phosphate + 2 H+ + tetradecanoate (n-C14:0)  (cytoplasm)
   Genes: C825_RS04460

130. Lysophospholipase L2 (2-acylglycerophosphotidate, n-C14:1), EC 3.1.1.5
   2-tetradec-7-enoyl-sn-glycerol 3-phosphate + H2O => Glycerol 3-phosphate + 2 H+ + tetradecenoate (n-C14:1)  (cytoplasm)
   Genes: C825_RS04460

131. Lysophospholipase L2 (2-acylglycerophosphotidate, n-C16:0), EC 3.1.1.5
   2-hexadecanoyl-sn-glycerol 3-phosphate + H2O => Glycerol 3-phosphate + 2 H+ + Hexadecanoate (n-C16:0)  (cytoplasm)
   Genes: C825_RS04460

132. Lysophospholipase L2 (2-acylglycerophosphotidate, n-C16:1), EC 3.1.1.5
   2-hexadec-9-enoyl-sn-glycerol 3-phosphate + H2O => Glycerol 3-phosphate + 2 H+ + Hexadecenoate (n-C16:1)  (cytoplasm)
   Genes: C825_RS04460

133. Lysophospholipase L2 (2-acylglycerophosphotidate, n-C18:0), EC 3.1.1.5
   2-octadecanoyl-sn-glycerol 3-phosphate + H2O => Glycerol 3-phosphate + 2 H+ + octadecanoate (n-C18:0)  (cytoplasm)
   Genes: C825_RS04460

134. Lysophospholipase L2 (2-acylglycerophosphotidate, n-C18:1), EC 3.1.1.5
   2-octadec-11-enoyl-sn-glycerol 3-phosphate + H2O => Glycerol 3-phosphate + 2 H+ + octadecenoate (n-C18:1)  (cytoplasm)
   Genes: C825_RS04460

135. Lysophospholipase L2 (2-acylglycerophosphoethanolamine, n-C12:0), EC 3.1.1.5
   2-Acyl-sn-glycero-3-phosphoethanolamine (n-C12:0) + H2O => laurate + sn-Glycero-3-phosphoethanolamine + H+  (cytoplasm)
   Genes: C825_RS04460

136. Lysophospholipase L2 (2-acylglycerophosphoethanolamine, n-C14:0), EC 3.1.1.5
   2-Acyl-sn-glycero-3-phosphoethanolamine (n-C14:0) + H2O => sn-Glycero-3-phosphoethanolamine + H+ + tetradecanoate (n-C14:0)  (cytoplasm)
   Genes: C825_RS04460

137. Lysophospholipase L2 (2-acylglycerophosphoethanolamine, n-C14:1), EC 3.1.1.5
   2-Acyl-sn-glycero-3-phosphoethanolamine (n-C14:1) + H2O => sn-Glycero-3-phosphoethanolamine + H+ + tetradecenoate (n-C14:1)  (cytoplasm)
   Genes: C825_RS04460

138. Lysophospholipase L2 (2-acylglycerophosphoethanolamine, n-C16:0), EC 3.1.1.5
   2-Acyl-sn-glycero-3-phosphoethanolamine (n-C16:0) + H2O => sn-Glycero-3-phosphoethanolamine + H+ + Hexadecanoate (n-C16:0)  (cytoplasm)
   Genes: C825_RS04460

139. Lysophospholipase L2 (2-acylglycerophosphoethanolamine, n-C16:1), EC 3.1.1.5
   2-Acyl-sn-glycero-3-phosphoethanolamine (n-C16:1) + H2O => sn-Glycero-3-phosphoethanolamine + H+ + Hexadecenoate (n-C16:1)  (cytoplasm)
   Genes: C825_RS04460

140. Lysophospholipase L2 (2-acylglycerophosphoethanolamine, n-C18:0), EC 3.1.1.5
   2-Acyl-sn-glycero-3-phosphoethanolamine (n-C18:0) + H2O => sn-Glycero-3-phosphoethanolamine + H+ + octadecanoate (n-C18:0)  (cytoplasm)
   Genes: C825_RS04460

141. Lysophospholipase L2 (2-acylglycerophosphoethanolamine, n-C18:1), EC 3.1.1.5
   2-Acyl-sn-glycero-3-phosphoethanolamine (n-C18:1) + H2O => sn-Glycero-3-phosphoethanolamine + H+ + octadecenoate (n-C18:1)  (cytoplasm)
   Genes: C825_RS04460

142. Lysophospholipase L2 (2-acylglycerophosphoglycerol, n-C12:0), EC 3.1.1.5
   2-Acyl-sn-glycero-3-phosphoglycerol (n-C12:0) + H2O => laurate + Glycerophosphoglycerol + H+  (cytoplasm)
   Genes: C825_RS04460

143. Lysophospholipase L2 (2-acylglycerophosphoglycerol, n-C14:0), EC 3.1.1.5
   2-Acyl-sn-glycero-3-phosphoglycerol (n-C14:0) + H2O => Glycerophosphoglycerol + H+ + tetradecanoate (n-C14:0)  (cytoplasm)
   Genes: C825_RS04460

144. Lysophospholipase L2 (2-acylglycerophosphoglycerol, n-C14:1), EC 3.1.1.5
   2-Acyl-sn-glycero-3-phosphoglycerol (n-C14:1) + H2O => Glycerophosphoglycerol + H+ + tetradecenoate (n-C14:1)  (cytoplasm)
   Genes: C825_RS04460

145. Lysophospholipase L2 (2-acylglycerophosphoglycerol, n-C16:0), EC 3.1.1.5
   2-Acyl-sn-glycero-3-phosphoglycerol (n-C16:0) + H2O => Glycerophosphoglycerol + H+ + Hexadecanoate (n-C16:0)  (cytoplasm)
   Genes: C825_RS04460

146. Lysophospholipase L2 (2-acylglycerophosphoglycerol, n-C16:1), EC 3.1.1.5
   2-Acyl-sn-glycero-3-phosphoglycerol (n-C16:1) + H2O => Glycerophosphoglycerol + H+ + Hexadecenoate (n-C16:1)  (cytoplasm)
   Genes: C825_RS04460

147. Lysophospholipase L2 (2-acylglycerophosphoglycerol, n-C18:0), EC 3.1.1.5
   2-Acyl-sn-glycero-3-phosphoglycerol (n-C18:0) + H2O => Glycerophosphoglycerol + H+ + octadecanoate (n-C18:0)  (cytoplasm)
   Genes: C825_RS04460

148. Lysophospholipase L2 (2-acylglycerophosphoglycerol, n-C18:1), EC 3.1.1.5
   2-Acyl-sn-glycero-3-phosphoglycerol (n-C18:1) + H2O => Glycerophosphoglycerol + H+ + octadecenoate (n-C18:1)  (cytoplasm)
   Genes: C825_RS04460

Genes: C825_RS00815, C825_RS04475, C825_RS12775, C825_RS18135, C825_RS16305, C825_RS24560, C825_RS00695, C825_RS05945, C825_RS02925, C825_RS18000, C825_RS20810, C825_RS20805, C825_RS18200, C825_RS02030, C825_RS26265, C825_RS06265, C825_RS04460, C825_RS07240, C825_RS07235